Folate biosynthesis in Mycoplasmopsis bovis PG45
Subsystem of KBase model GCF_000183385.1, a genome-scale metabolic model of Mycoplasmopsis bovis PG45. It holds 4 reactions.
The model file names no subsystems; reactions are grouped by the subsystem or pathway that their identifiers have in BiGG, VMH, KEGG or MetaCyc, so a group may be only a fragment of its pathway.

1. 2-Amino-4-hydroxy-6-(erythro-1,2,3-trihydroxypropyl) dihydropteridine triphosphate phosphohydrolase (alkaline optimum), EC 3.1.3.1
   3 H2O + 7,8-Dihydroneopterin 3'-triphosphate → 3 Phosphate + 3 H+ + Dihydroneopterin  (cytosol)

2. 2-amino-4-hydroxy-6-(D-erythro-1,2,3-trihydroxypropyl)-7,8-dihydropteridine glycolaldehyde-lyase, EC 4.1.2.25
   Dihydroneopterin → Glycolaldehyde + 6-hydroxymethyl dihydropterin  (cytosol)

3. 2-amino-4-hydroxy-6-hydroxymethyl-7,8-dihydropteridine:4-aminobenzoate 2-amino-4-hydroxydihydropteridine-6-methenyltransferase, EC 2.5.1.15
   ABEE + 6-hydroxymethyl dihydropterin → H2O + Dihydropteroate  (cytosol)

4. 7,8-dihydropteroate:L-glutamate ligase (ADP-forming), EC 6.3.2.12, 6.3.2.17
   ATP + L-Glutamate + Dihydropteroate → ADP + Phosphate + H+ + Dihydrofolate  (cytosol)